A KEGG organism pathway
Organism: Oceanimonas sp. AH20CE76 (Prokaryotes > Bacteria > other Gammaproteobacteria > Oceanimonas)
Derived from the reference map by orthology, which does not show that the pathway is active here.
Only part of this genome's gene assignments is listed here. (part 2 of 2)

## Further reactions
  Indoleglycerol phosphate <=> Indole. Indoleglycerol phosphate <=> Indole + D-Glyceraldehyde 3-phosphate (R02340, EC 4.2.1.20). Catalysed by tryptophan synthase alpha chain: trpA.
  L-Methionine <=> S-Adenosyl-L-methionine. Orthophosphate + Diphosphate + S-Adenosyl-L-methionine <=> ATP + L-Methionine + H2O (R00177, EC 2.5.1.6). Catalysed by S-adenosylmethionine synthetase: metK (N2M06_05880).
  L-Serine <=> O-Acetyl-L-serine. L-Serine + Acetyl-CoA <=> O-Acetyl-L-serine + CoA (R00586, EC 2.3.1.30). Catalysed by serine O-acetyltransferase: cysE (N2M06_01240).
  dTDP-glucose <=> dTDP-4-oxo-6-deoxy-D-glucose. dTDP-glucose <=> dTDP-4-oxo-6-deoxy-D-glucose + H2O (R06513, EC 4.2.1.46). Catalysed by dTDP-glucose 4,6-dehydratase: rfbB (N2M06_03780).
  dTDP-4-dehydro-beta-L-rhamnose <=> dTDP-L-rhamnose. dTDP-L-rhamnose + NADP+ <=> dTDP-4-dehydro-beta-L-rhamnose + NADPH + H+ (R02777, EC 1.1.1.133). Catalysed by dTDP-4-dehydrorhamnose reductase: rfbD (N2M06_03795).
  Chorismate <=> Prephenate (R01715, EC 5.4.99.5). Catalysed by chorismate mutase / prephenate dehydrogenase: tyrA (N2M06_05205).
  Phenylpyruvate <=> L-Phenylalanine. L-Phenylalanine + 2-Oxoglutarate <=> Phenylpyruvate + L-Glutamate (R00694, EC 2.6.1.9). Catalysed by histidinol-phosphate aminotransferase: hisC.
  L-Glutamate + L-Cysteine => gamma-L-Glutamyl-L-cysteine. ATP + L-Glutamate + L-Cysteine <=> ADP + Orthophosphate + gamma-L-Glutamyl-L-cysteine (R00894, EC 6.3.2.2). Catalysed by glutamate---cysteine ligase: gshA (N2M06_13220).
  trans,trans-Farnesyl diphosphate <=> di-trans,poly-cis-Undecaprenyl diphosphate. trans,trans-Farnesyl diphosphate + 8 Isopentenyl diphosphate <=> di-trans,poly-cis-Undecaprenyl diphosphate + 8 Diphosphate (R06447, EC 2.5.1.31). Catalysed by undecaprenyl diphosphate synthase: uppS (N2M06_10910).
  trans,trans-Farnesyl diphosphate <=> all-trans-Octaprenyl diphosphate. trans,trans-Farnesyl diphosphate + 5 Isopentenyl diphosphate <=> all-trans-Octaprenyl diphosphate + 5 Diphosphate (R09248, EC 2.5.1.90). Catalysed by octaprenyl-diphosphate synthase: ispB (N2M06_12550).
  Acetyl-CoA <=> Malonyl-CoA. ATP + Acetyl-CoA + HCO3- <=> ADP + Orthophosphate + Malonyl-CoA (R00742, EC 6.4.1.2). Catalysed by acetyl-CoA carboxylase, biotin carboxylase subunit: accC (N2M06_12205); acetyl-CoA carboxylase carboxyl transferase subunit beta: accD (N2M06_09445); acetyl-CoA carboxylase biotin carboxyl carrier protein: accB (N2M06_12200).
  Acetate <=> Acetyl-CoA. ATP + Acetate + CoA <=> AMP + Diphosphate + Acetyl-CoA (R00235, EC 6.2.1.1). Catalysed by acetyl-CoA synthetase: acs (N2M06_12190).
  Propanoyl-CoA + Acetyl-CoA <=> 2-Methylacetoacetyl-CoA. Propanoyl-CoA + Acetyl-CoA <=> CoA + 2-Methylacetoacetyl-CoA (R00927, EC 2.3.1.16). Catalysed by acetyl-CoA acyltransferase: fadI, fadA.
  Oxaloacetate <=> Phosphoenolpyruvate. ATP + Oxaloacetate <=> ADP + Phosphoenolpyruvate + CO2 (R00341, EC 4.1.1.49). Catalysed by phosphoenolpyruvate carboxykinase (ATP): pckA (N2M06_14905).
  Pyruvate <=> Phosphoenolpyruvate. ATP + Pyruvate <=> ADP + Phosphoenolpyruvate (R00200, EC 2.7.1.40). Catalysed by pyruvate kinase: pyk (N2M06_07020).
  Pyruvate <=> Acetyl-CoA. Pyruvate + CoA + NAD+ <=> Acetyl-CoA + CO2 + NADH + H+ (R00209, EC 1.2.1.104). Catalysed by pyruvate dehydrogenase E1 component: aceE (N2M06_03250); dihydrolipoyl dehydrogenase: lpdA; pyruvate dehydrogenase E2 component (dihydrolipoyllysine-residue acetyltransferase): aceF (N2M06_03255).
  Sinapyl alcohol <=> Syringyl lignin (R03919, EC 1.11.1.21). Catalysed by catalase-peroxidase: katG (N2M06_07275).
  L-Tyrosine <=> 3-(4-Hydroxyphenyl)pyruvate. L-Tyrosine + 2-Oxoglutarate <=> 3-(4-Hydroxyphenyl)pyruvate + L-Glutamate (R00734, EC 2.6.1.9). Catalysed by histidinol-phosphate aminotransferase: hisC.
  Coniferyl alcohol <=> Guaiacyl lignin (R02596, EC 1.11.1.21). Catalysed by catalase-peroxidase: katG.
  4-Coumaryl alcohol <=> p-Hydroxyphenyl lignin (R04007, EC 1.11.1.21). Catalysed by catalase-peroxidase: katG.
  L-Valine <=> 3-Methyl-2-oxobutanoic acid. L-Valine + Pyruvate <=> 3-Methyl-2-oxobutanoic acid + L-Alanine (R01215, EC 2.6.1.66). Catalysed by alanine-synthesizing transaminase: N2M06_11160.
  2-Oxoglutarate <=> Succinyl-CoA. 2-Oxoglutarate + CoA + NAD+ <=> Succinyl-CoA + CO2 + NADH + H+ (R08549, EC 1.2.1.105). Catalysed by 2-oxoglutarate dehydrogenase E1 component: sucA (N2M06_08990); dihydrolipoyl dehydrogenase: lpdA; 2-oxoglutarate dehydrogenase E2 component (dihydrolipoamide succinyltransferase): odhB (N2M06_08985).
  L-Glutamate <=> 2-Oxoglutarate. 2 L-Glutamate + NADP+ <=> L-Glutamine + 2-Oxoglutarate + NADPH + H+ (R00114, EC 1.4.1.13). Catalysed by glutamate synthase (NADPH) large chain: gltB (N2M06_14595).
  L-Glutamate <=> L-Glutamyl 5-phosphate. ATP + L-Glutamate <=> ADP + L-Glutamyl 5-phosphate (R00239, EC 2.7.2.11). Catalysed by glutamate 5-kinase: proB (N2M06_11775).
  L-Glutamate <=> N-Acetyl-L-glutamate. Acetyl-CoA + L-Glutamate <=> CoA + N-Acetyl-L-glutamate (R00259, EC 2.3.1.1). Catalysed by amino-acid N-acetyltransferase: argA (N2M06_09545).
  N-Acetyl-L-glutamate <=> N-Acetyl-L-glutamate 5-phosphate. ATP + N-Acetyl-L-glutamate <=> ADP + N-Acetyl-L-glutamate 5-phosphate (R02649, EC 2.7.2.8). Catalysed by acetylglutamate kinase: argB (N2M06_01525).
  L-Glutamate + L-Aspartate 4-semialdehyde <=> 2-Oxoglutarate + L-2,4-Diaminobutanoate (R06977, EC 2.6.1.76). Catalysed by diaminobutyrate-2-oxoglutarate transaminase: ectB (N2M06_06530).
  Uroporphyrinogen I <=> Coproporphyrinogen I. Uroporphyrinogen I <=> Coproporphyrinogen I + 4 CO2 (R04972, EC 4.1.1.37). Catalysed by uroporphyrinogen decarboxylase: hemE.
  Heme <=> Heme O. Heme + H2O + trans,trans-Farnesyl diphosphate <=> Heme O + Diphosphate (R07411, EC 2.5.1.141). Catalysed by heme o synthase: cyoE (N2M06_01005), cyoE (N2M06_01210).
  L-Serine <=> Pyruvate. L-Serine <=> Pyruvate + Ammonia (R00220, EC 4.3.1.19). Catalysed by threonine dehydratase: ilvA (N2M06_00445).
  L-Serine <=> O-Phospho-L-serine. O-Phospho-L-serine + H2O <=> L-Serine + Orthophosphate (R00582, EC 3.1.3.3). Catalysed by phosphoserine phosphatase: serB (N2M06_12925).
  O-Phospho-L-serine <=> 3-Phosphonooxypyruvate. O-Phospho-L-serine + 2-Oxoglutarate <=> 3-Phosphonooxypyruvate + L-Glutamate (R04173, EC 2.6.1.52). Catalysed by phosphoserine aminotransferase: serC (N2M06_06685).
  D-Glycerate <=> 2-Phospho-D-glycerate. D-Glycerate + ATP <=> 2-Phospho-D-glycerate + ADP (R08572, EC 2.7.1.165). Catalysed by glycerate 2-kinase: N2M06_15295.
  2-Phospho-D-glycerate <=> 3-Phospho-D-glycerate (R01518, EC 5.4.2.12). Catalysed by 2,3-bisphosphoglycerate-independent phosphoglycerate mutase: gpmM (N2M06_00870).
  Ammonia <=> L-Glutamine. L-Glutamine + H2O <=> L-Glutamate + Ammonia (R00256, EC 6.3.5.5). Catalysed by carbamoyl-phosphate synthase large subunit: carB; carbamoyl-phosphate synthase small subunit: carA.
  L-Proline <=> (S)-1-Pyrroline-5-carboxylate. L-Proline + NAD+ <=> (S)-1-Pyrroline-5-carboxylate + NADH + H+ (R01248, EC 1.5.1.2). Catalysed by pyrroline-5-carboxylate reductase: proC (N2M06_03075).
  L-Proline <=> (S)-1-Pyrroline-5-carboxylate. L-Proline + NADP+ <=> (S)-1-Pyrroline-5-carboxylate + NADPH + H+ (R01251, EC 1.5.1.2). Catalysed by pyrroline-5-carboxylate reductase: proC.
  L-Proline <=> (S)-1-Pyrroline-5-carboxylate. L-Proline + Quinone <=> (S)-1-Pyrroline-5-carboxylate + Hydroquinone (R01253, EC 1.5.5.2). Catalysed by RHH-type transcriptional regulator, proline utilization regulon repressor / proline dehydrogenase / delta 1-pyrroline-5-carboxylate dehydrogenase: putA (N2M06_02905).
  ATP + Glycerol <=> ADP + sn-Glycerol 3-phosphate (R00847, EC 2.7.1.30). Catalysed by glycerol kinase: glpK (N2M06_08570).
  CDP-diacylglycerol <=> Phosphatidylserine. CDP-diacylglycerol + L-Serine <=> CMP + Phosphatidylserine (R01800, EC 2.7.8.8). Catalysed by CDP-diacylglycerol---serine O-phosphatidyltransferase: pssA (N2M06_00785).
  Phosphatidylserine <=> Phosphatidylethanolamine. Phosphatidylserine <=> Phosphatidylethanolamine + CO2 (R02055, EC 4.1.1.65). Catalysed by phosphatidylserine decarboxylase: asd (N2M06_12630).
  Phosphatidate <=> 1-Acyl-sn-glycerol 3-phosphate. Phosphatidate + CoA <=> 1-Acyl-sn-glycerol 3-phosphate + Acyl-CoA (R02241, EC 2.3.1.51). Catalysed by 1-acyl-sn-glycerol-3-phosphate acyltransferase: N2M06_13965.
  ADP <=> ATP. ATP + NDP <=> ADP + Nucleoside triphosphate (R00331, EC 2.7.4.6). Catalysed by nucleoside-diphosphate kinase: ndk (N2M06_11245).
  N-Acetyl-L-glutamate 5-semialdehyde <=> N-Acetyl-L-glutamate 5-phosphate. N-Acetyl-L-glutamate 5-semialdehyde + Orthophosphate + NADP+ <=> N-Acetyl-L-glutamate 5-phosphate + NADPH + H+ (R03443, EC 1.2.1.38). Catalysed by N-acetyl-gamma-glutamyl-phosphate reductase: argC (N2M06_01520).
  sn-Glycerol 3-phosphate <=> Glycerone phosphate. sn-Glycerol 3-phosphate + NAD+ <=> Glycerone phosphate + NADH + H+ (R00842, EC 1.1.1.94). Catalysed by glycerol-3-phosphate dehydrogenase (NAD(P)+): gpsA (N2M06_00885).
  sn-Glycerol 3-phosphate <=> Glycerone phosphate. sn-Glycerol 3-phosphate + NADP+ <=> Glycerone phosphate + NADPH + H+ (R00844, EC 1.1.1.94). Catalysed by glycerol-3-phosphate dehydrogenase (NAD(P)+): gpsA.
  sn-Glycerol 3-phosphate <=> Glycerone phosphate. sn-Glycerol 3-phosphate + FAD <=> Glycerone phosphate + FADH2 (R00848, EC 1.1.5.3). Catalysed by glycerol-3-phosphate dehydrogenase: glpD (N2M06_08575).
  2-Polyprenyl-6-methoxyphenol <=> 2-Polyprenyl-6-methoxy-1,4-benzoquinone. 2-Polyprenyl-6-methoxyphenol + Oxygen <=> 2-Polyprenyl-6-methoxy-1,4-benzoquinone + H2O (R08773, EC 1.14.13.-). Catalysed by 2-octaprenyl-6-methoxyphenol hydroxylase: ubiH.
  D-Fructose 6-phosphate <=> D-Fructose 1,6-bisphosphate. ATP + D-Fructose 6-phosphate <=> ADP + D-Fructose 1,6-bisphosphate (R00756, EC 2.7.1.11). Catalysed by 6-phosphofructokinase 1: pfkA (N2M06_07455).
  D-Glyceraldehyde 3-phosphate <=> Glycerone phosphate (R01015, EC 5.3.1.1). Catalysed by triosephosphate isomerase (TIM): tpiA (N2M06_07460).
  D-Glyceraldehyde 3-phosphate + D-Fructose 6-phosphate <=> D-Erythrose 4-phosphate + D-Xylulose 5-phosphate. D-Fructose 6-phosphate + D-Glyceraldehyde 3-phosphate <=> D-Erythrose 4-phosphate + D-Xylulose 5-phosphate (R01067, EC 2.2.1.1). Catalysed by transketolase: tkt (N2M06_05885).
  D-Glyceraldehyde 3-phosphate + Sedoheptulose 7-phosphate <=> D-Xylulose 5-phosphate + D-Ribose 5-phosphate. Sedoheptulose 7-phosphate + D-Glyceraldehyde 3-phosphate <=> D-Ribose 5-phosphate + D-Xylulose 5-phosphate (R01641, EC 2.2.1.1). Catalysed by transketolase: tkt.
  D-Ribose 5-phosphate <=> 5-Phospho-alpha-D-ribose 1-diphosphate. ATP + D-Ribose 5-phosphate <=> AMP + 5-Phospho-alpha-D-ribose 1-diphosphate (R01049, EC 2.7.6.1). Catalysed by ribose-phosphate pyrophosphokinase: N2M06_11565.
  D-Ribose 5-phosphate <=> D-Ribulose 5-phosphate (R01056, EC 5.3.1.6). Catalysed by ribose 5-phosphate isomerase A: rpiA (N2M06_10395).
  D-Glyceraldehyde 3-phosphate + Sedoheptulose 7-phosphate <=> D-Erythrose 4-phosphate + D-Fructose 6-phosphate. Sedoheptulose 7-phosphate + D-Glyceraldehyde 3-phosphate <=> D-Erythrose 4-phosphate + D-Fructose 6-phosphate (R08575, EC 2.2.1.2). Catalysed by transaldolase: tal (N2M06_05395).
  D-Fructose 6-phosphate <=> D-Fructose 1,6-bisphosphate. D-Fructose 1,6-bisphosphate + H2O <=> D-Fructose 6-phosphate + Orthophosphate (R00762, EC 3.1.3.11). Catalysed by fructose-1,6-bisphosphatase II: glpX (N2M06_15350); fructose-1,6-bisphosphatase I: fbp (N2M06_09020).
  2-Oxoadipate <=> Glutaryl-CoA. 2-Oxoadipate + CoA + NAD+ <=> Glutaryl-CoA + CO2 + NADH + H+ (R01933, EC 1.2.1.-). Catalysed by dihydrolipoyl dehydrogenase: lpdA; 2-oxoglutarate dehydrogenase E2 component (dihydrolipoamide succinyltransferase): odhB.
  Indole <=> L-Tryptophan. L-Serine + Indole <=> L-Tryptophan + H2O (R00674, EC 4.2.1.20). Catalysed by tryptophan synthase alpha chain: trpA.
  L-Arginine <=> Agmatine. L-Arginine <=> Agmatine + CO2 (R00566, EC 4.1.1.19). Catalysed by arginine decarboxylase: speA (N2M06_06995).
  Agmatine <=> N-Carbamoylputrescine. Agmatine + H2O <=> N-Carbamoylputrescine + Ammonia (R01416, EC 3.5.3.12). Catalysed by agmatine deiminase: aguA (N2M06_07050).
  Prephenate <=> 3-(4-Hydroxyphenyl)pyruvate. Prephenate + NAD+ <=> 3-(4-Hydroxyphenyl)pyruvate + CO2 + NADH + H+ (R01728, EC 1.3.1.12). Catalysed by chorismate mutase / prephenate dehydrogenase: tyrA.
  D-Glucose 1-phosphate <=> alpha-D-Glucose 6-phosphate (R00959, EC 5.4.2.2). Catalysed by phosphoglucomutase: pgm (N2M06_06795).
  alpha-D-Glucose 6-phosphate <=> beta-D-Glucose 6-phosphate (R02739, EC 5.3.1.9). Catalysed by glucose-6-phosphate isomerase: pgi (N2M06_03775).
  alpha-D-Glucose 6-phosphate <=> beta-D-Fructose 6-phosphate (R02740, EC 5.3.1.9). Catalysed by glucose-6-phosphate isomerase: pgi.
  alpha-D-Glucose 6-phosphate <=> D-Fructose 6-phosphate (R13199, EC 5.3.1.9). Catalysed by glucose-6-phosphate isomerase: pgi.
  D-Glucose 1-phosphate <=> D-Glucose 6-phosphate (R08639, EC 5.4.2.2). Catalysed by phosphoglucomutase: pgm.
  D-Glucose 6-phosphate <=> D-Fructose 6-phosphate (R00771, EC 5.3.1.9). Catalysed by glucose-6-phosphate isomerase: pgi.
  1D-myo-Inositol 3-phosphate <=> myo-Inositol. 1D-myo-Inositol 3-phosphate + H2O <=> myo-Inositol + Orthophosphate (R01187, EC 3.1.3.25). Catalysed by myo-inositol-1(or 4)-monophosphatase: suhB (N2M06_11070).
  O-Succinyl-L-homoserine <=> Succinate + L-Cystathionine. O-Succinyl-L-homoserine + L-Cysteine <=> L-Cystathionine + Succinate (R03260, EC 2.5.1.48). Catalysed by cystathionine gamma-synthase: metB (N2M06_14875).
  Succinate <=> Succinyl-CoA. ATP + Succinate + CoA <=> ADP + Orthophosphate + Succinyl-CoA (R00405, EC 6.2.1.5). Catalysed by succinyl-CoA synthetase alpha subunit: sucD (N2M06_08975); succinyl-CoA synthetase beta subunit: sucC (N2M06_08980).
  Succinate <=> Fumarate. Quinone + Succinate <=> Hydroquinone + Fumarate (R02164, EC 1.3.5.1). Catalysed by succinate dehydrogenase flavoprotein subunit: sdhA (N2M06_09000); succinate dehydrogenase membrane anchor subunit: sdhD (N2M06_09005); succinate dehydrogenase flavoprotein subunit: frdA (N2M06_12350); succinate dehydrogenase subunit D: frdD (N2M06_12335).
  L-Threonine <=> 2-Oxobutanoate. L-Threonine <=> 2-Oxobutanoate + Ammonia (R00996, EC 4.3.1.19). Catalysed by threonine dehydratase: ilvA.
  Aminofructose 6-phosphate <=> Iminoerythrose 4-phosphate. Aminofructose 6-phosphate + D-Ribose 5-phosphate <=> Iminoerythrose 4-phosphate + Sedoheptulose 7-phosphate (R06590, EC 2.2.1.1). Catalysed by transketolase: tkt.
  IMP <=> 1-(5'-Phosphoribosyl)-5-formamido-4-imidazolecarboxamide. IMP + H2O <=> 1-(5'-Phosphoribosyl)-5-formamido-4-imidazolecarboxamide (R01127, EC 3.5.4.10). Catalysed by phosphoribosylaminoimidazolecarboxamide formyltransferase / IMP cyclohydrolase: purH (N2M06_04165).
  Xanthosine 5'-phosphate <=> Xanthine. Xanthosine 5'-phosphate + Diphosphate <=> Xanthine + 5-Phospho-alpha-D-ribose 1-diphosphate (R02142, EC 2.4.2.22, 2.4.2.8). Catalysed by hypoxanthine phosphoribosyltransferase: hpt (N2M06_14730); xanthine phosphoribosyltransferase: gpt (N2M06_11790).
  Xanthosine 5'-phosphate <=> Xanthosine. Xanthosine 5'-phosphate + H2O <=> Xanthosine + Orthophosphate (R02719, EC 3.1.3.5). Catalysed by 5'-nucleotidase: N2M06_08740; 5'/3'-nucleotidase: surE (N2M06_03470).
  Xanthosine <=> Xanthine. Xanthosine + Orthophosphate <=> Xanthine + alpha-D-Ribose 1-phosphate (R02297, EC 2.4.2.1). Catalysed by purine-nucleoside phosphorylase: deoD (N2M06_12935).
  L-Asparagine <=> L-Aspartate. L-Asparagine + H2O <=> L-Aspartate + Ammonia (R00485, EC 3.5.1.1). Catalysed by L-asparaginase: ansA (N2M06_09825).
  Sulfate <=> Adenylyl sulfate. ATP + Sulfate <=> Diphosphate + Adenylyl sulfate (R00529, EC 2.7.7.4). Catalysed by bifunctional enzyme CysN/CysC: cysN (N2M06_07205); sulfate adenylyltransferase subunit 2: cysD (N2M06_07215).
  L-Asparagine <=> L-Aspartate. ATP + L-Aspartate + L-Glutamine + H2O <=> AMP + Diphosphate + L-Asparagine + L-Glutamate (R00578, EC 6.3.5.4). Catalysed by asparagine synthase (glutamine-hydrolysing): asnB (N2M06_08800).
  Ethanol <=> Acetaldehyde. Ethanol + NAD+ <=> Acetaldehyde + NADH + H+ (R00754, EC 1.1.1.1). Catalysed by S-(hydroxymethyl)glutathione dehydrogenase / alcohol dehydrogenase: N2M06_03735.
  5-Phosphoribosylamine <=> 5-Phospho-alpha-D-ribose 1-diphosphate. 5-Phosphoribosylamine + Diphosphate + L-Glutamate <=> L-Glutamine + 5-Phospho-alpha-D-ribose 1-diphosphate + H2O (R01072, EC 2.4.2.14). Catalysed by amidophosphoribosyltransferase: purF (N2M06_10650).
  (S)-3-Hydroxybutanoyl-CoA <=> Acetoacetyl-CoA. (S)-3-Hydroxybutanoyl-CoA + NAD+ <=> Acetoacetyl-CoA + NADH + H+ (R01975, EC 1.1.1.35). Catalysed by 3-hydroxyacyl-CoA dehydrogenase / enoyl-CoA hydratase / 3-hydroxybutyryl-CoA epimerase: fadJ (N2M06_09300); 3-hydroxyacyl-CoA dehydrogenase / enoyl-CoA hydratase / 3-hydroxybutyryl-CoA epimerase / enoyl-CoA isomerase: fadB (N2M06_15715).
  N-Acetylornithine <=> N-Acetyl-L-glutamate 5-semialdehyde. N-Acetylornithine + 2-Oxoglutarate <=> N-Acetyl-L-glutamate 5-semialdehyde + L-Glutamate (R02283, EC 2.6.1.11). Catalysed by acetylornithine/N-succinyldiaminopimelate aminotransferase: N2M06_04115.
  (S)-3-Hydroxybutanoyl-CoA <=> Crotonoyl-CoA. (S)-3-Hydroxybutanoyl-CoA <=> Crotonoyl-CoA + H2O (R03026, EC 4.2.1.17). Catalysed by 3-hydroxyacyl-CoA dehydrogenase / enoyl-CoA hydratase / 3-hydroxybutyryl-CoA epimerase: fadJ; 3-hydroxyacyl-CoA dehydrogenase / enoyl-CoA hydratase / 3-hydroxybutyryl-CoA epimerase / enoyl-CoA isomerase: fadB.
  5'-Phosphoribosyl-N-formylglycinamide <=> 2-(Formamido)-N1-(5'-phosphoribosyl)acetamidine. ATP + 5'-Phosphoribosyl-N-formylglycinamide + L-Glutamine + H2O <=> ADP + Orthophosphate + 2-(Formamido)-N1-(5'-phosphoribosyl)acetamidine + L-Glutamate (R04463, EC 6.3.5.3). Catalysed by phosphoribosylformylglycinamidine synthase: purL (N2M06_11180).
  2-(Formamido)-N1-(5'-phosphoribosyl)acetamidine <=> Aminoimidazole ribotide. ATP + 2-(Formamido)-N1-(5'-phosphoribosyl)acetamidine <=> ADP + Orthophosphate + Aminoimidazole ribotide (R04208, EC 6.3.3.1). Catalysed by phosphoribosylformylglycinamidine cyclo-ligase: purM (N2M06_11460).
  Aminoimidazole ribotide <=> 5-Carboxyamino-1-(5-phospho-D-ribosyl)imidazole. ATP + Aminoimidazole ribotide + HCO3- <=> ADP + Orthophosphate + 5-Carboxyamino-1-(5-phospho-D-ribosyl)imidazole (R07404, EC 6.3.4.18). Catalysed by 5-(carboxyamino)imidazole ribonucleotide synthase: purK (N2M06_09760).
  1-(5'-Phosphoribosyl)-5-amino-4-(N-succinocarboxamide)-imidazole <=> 1-(5'-Phosphoribosyl)-5-amino-4-imidazolecarboxamide. 1-(5'-Phosphoribosyl)-5-amino-4-(N-succinocarboxamide)-imidazole <=> Fumarate + 1-(5'-Phosphoribosyl)-5-amino-4-imidazolecarboxamide (R04559, EC 4.3.2.2). Catalysed by adenylosuccinate lyase: purB (N2M06_10960).
  1-(5'-Phosphoribosyl)-5-amino-4-imidazolecarboxamide <=> 1-(5'-Phosphoribosyl)-5-formamido-4-imidazolecarboxamide. 10-Formyltetrahydrofolate + 1-(5'-Phosphoribosyl)-5-amino-4-imidazolecarboxamide <=> Tetrahydrofolate + 1-(5'-Phosphoribosyl)-5-formamido-4-imidazolecarboxamide (R04560, EC 2.1.2.3). Catalysed by phosphoribosylaminoimidazolecarboxamide formyltransferase / IMP cyclohydrolase: purH.
  (2S,3S)-3-Hydroxy-2-methylbutanoyl-CoA <=> 2-Methylacetoacetyl-CoA. (2S,3S)-3-Hydroxy-2-methylbutanoyl-CoA + NAD+ <=> 2-Methylacetoacetyl-CoA + NADH + H+ (R04203, EC 1.1.1.35). Catalysed by 3-hydroxyacyl-CoA dehydrogenase / enoyl-CoA hydratase / 3-hydroxybutyryl-CoA epimerase: fadJ; 3-hydroxyacyl-CoA dehydrogenase / enoyl-CoA hydratase / 3-hydroxybutyryl-CoA epimerase / enoyl-CoA isomerase: fadB.
  (2S,3S)-3-Hydroxy-2-methylbutanoyl-CoA <=> 2-Methylbut-2-enoyl-CoA. (2S,3S)-3-Hydroxy-2-methylbutanoyl-CoA <=> 2-Methylbut-2-enoyl-CoA + H2O (R04204, EC 4.2.1.17). Catalysed by 3-hydroxyacyl-CoA dehydrogenase / enoyl-CoA hydratase / 3-hydroxybutyryl-CoA epimerase: fadJ; 3-hydroxyacyl-CoA dehydrogenase / enoyl-CoA hydratase / 3-hydroxybutyryl-CoA epimerase / enoyl-CoA isomerase: fadB.
  2-Octaprenyl-3-methyl-5-hydroxy-6-methoxy-1,4-benzoquinone <=> Ubiquinone-8. 2-Octaprenyl-3-methyl-5-hydroxy-6-methoxy-1,4-benzoquinone + S-Adenosyl-L-methionine <=> Ubiquinone-8 + S-Adenosyl-L-homocysteine (R05614, EC 2.1.1.64). Catalysed by 2-polyprenyl-6-hydroxyphenyl methylase / 3-demethylubiquinone-9 3-methyltransferase: ubiG.
  UDP-glucose <=> D-Glucose 1-phosphate. UTP + D-Glucose 1-phosphate <=> Diphosphate + UDP-glucose (R00289, EC 2.7.7.9). Catalysed by UTP--glucose-1-phosphate uridylyltransferase: galU (N2M06_10300).
  Enzyme N6-(dihydrolipoyl)lysine + NAD+ <=> Enzyme N6-(lipoyl)lysine + NADH + H+ (R07618, EC 1.8.1.4). Catalysed by dihydrolipoyl dehydrogenase: lpdA.

## Other genes on the map
  glpE (N2M06_01140): thiosulfate sulfurtransferase [K02439; EC 2.8.1.1]
  plsX (N2M06_08305): phosphate acyltransferase [K03621; EC 2.3.1.274]
  aguB (N2M06_07055): N-carbamoylputrescine amidase [K12251; EC 3.5.1.53]

This pathway is Biosynthesis of secondary metabolites - Oceanimonas sp. AH20CE76.
KEGG pathway ocj01110

## Modules complete in this genome
  Shikimate pathway, phosphoenolpyruvate + erythrose-4P => chorismate (M00022)
  Tryptophan biosynthesis, chorismate => tryptophan (M00023)
  Histidine biosynthesis, PRPP => histidine (M00026)
  Glyoxylate cycle (M00012)
  Threonine biosynthesis, aspartate => homoserine => threonine (M00018)
  Leucine biosynthesis, 2-oxoisovalerate => 2-oxoisocaproate (M00432)
